Biosynthesis of nucleotide sugars - Thiomicrolovo immobilis
KEGG pathway timm01250
Organism: Thiomicrolovo immobilis (Prokaryotes > Bacteria > Campylobacterota > Thiomicrolovo)
Projected from a reference pathway through KEGG orthologs, so not all of it need apply to this organism.
Only part of this genome's gene assignments is listed here.
Class: Pathway map

[ADP-LDmanHep biosynthesis, sedoheptulose-7P => ADP-LDmanHep (module M00064, complete in this genome)]
Step 1: Sedoheptulose 7-phosphate <=> D-glycero-beta-D-manno-Heptose 7-phosphate (R05645, EC 5.3.1.28). Catalysed by D-sedoheptulose 7-phosphate isomerase: gmhA (WCX72_02630), WCX72_11570.
Step 2: D-glycero-beta-D-manno-Heptose 7-phosphate => D-glycero-beta-D-manno-Heptose 1,7-bisphosphate. ATP + D-glycero-beta-D-manno-Heptose 7-phosphate <=> ADP + D-glycero-beta-D-manno-Heptose 1,7-bisphosphate (R05646, EC 2.7.1.167). Catalysed by D-beta-D-heptose 7-phosphate kinase / D-beta-D-heptose 1-phosphate adenosyltransferase: rfaE1 (WCX72_11335).
Step 3: D-glycero-beta-D-manno-Heptose 1,7-bisphosphate => D-glycero-beta-D-manno-Heptose 1-phosphate. D-glycero-beta-D-manno-Heptose 1,7-bisphosphate + H2O <=> D-glycero-beta-D-manno-Heptose 1-phosphate + Orthophosphate (R05647, EC 3.1.3.82). Catalysed by D-glycero-D-manno-heptose 1,7-bisphosphate phosphatase: gmhB (WCX72_02635), gmhB (WCX72_11560).
Step 4: D-glycero-beta-D-manno-Heptose 1-phosphate => ADP-D-glycero-beta-D-manno-heptose. ATP + D-glycero-beta-D-manno-Heptose 1-phosphate <=> Diphosphate + ADP-D-glycero-beta-D-manno-heptose (R05644, EC 2.7.7.70). Catalysed by D-beta-D-heptose 7-phosphate kinase / D-beta-D-heptose 1-phosphate adenosyltransferase: rfaE1.
Step 5: ADP-D-glycero-beta-D-manno-heptose <=> ADP-L-glycero-beta-D-manno-heptose (R05176, EC 5.1.3.20). Catalysed by ADP-L-glycero-D-manno-heptose 6-epimerase: rfaD (WCX72_11340).

[UDP-MurNAc biosynthesis, Fru-6P => UDP-MurNAc (module M00995, complete in this genome)]
Step 1: D-Fructose 6-phosphate => D-Glucosamine 6-phosphate. L-Glutamine + D-Fructose 6-phosphate <=> L-Glutamate + D-Glucosamine 6-phosphate (R00768, EC 2.6.1.16). Catalysed by glutamine---fructose-6-phosphate transaminase (isomerizing): glmS (WCX72_11190).
Step 2: D-Glucosamine 6-phosphate => alpha-D-Glucosamine 1-phosphate. Reaction R02060.
Step 3: alpha-D-Glucosamine 1-phosphate => N-Acetyl-alpha-D-glucosamine 1-phosphate. Acetyl-CoA + alpha-D-Glucosamine 1-phosphate <=> CoA + N-Acetyl-alpha-D-glucosamine 1-phosphate (R05332, EC 2.3.1.157). Catalysed by bifunctional UDP-N-acetylglucosamine pyrophosphorylase / glucosamine-1-phosphate N-acetyltransferase: glmU (WCX72_05350).
Step 4: N-Acetyl-alpha-D-glucosamine 1-phosphate => UDP-N-acetyl-alpha-D-glucosamine. UTP + N-Acetyl-alpha-D-glucosamine 1-phosphate <=> Diphosphate + UDP-N-acetyl-alpha-D-glucosamine (R00416, EC 2.7.7.23). Catalysed by bifunctional UDP-N-acetylglucosamine pyrophosphorylase / glucosamine-1-phosphate N-acetyltransferase: glmU.
Step 5: UDP-N-acetyl-alpha-D-glucosamine => UDP-N-acetyl-3-(1-carboxyvinyl)-D-glucosamine. Phosphoenolpyruvate + UDP-N-acetyl-alpha-D-glucosamine <=> UDP-N-acetyl-3-(1-carboxyvinyl)-D-glucosamine + Orthophosphate (R00660, EC 2.5.1.7). Catalysed by UDP-N-acetylglucosamine 1-carboxyvinyltransferase: murA (WCX72_10380).
Step 6: UDP-N-acetyl-3-(1-carboxyvinyl)-D-glucosamine => UDP-N-acetylmuramate. Reaction R03191 or R03192.

[UDP-Glc biosynthesis, Glc => UDP-Glc (module M00549, complete in this genome)]
Step 1: alpha-D-Glucose => alpha-D-Glucose 6-phosphate. ATP + alpha-D-Glucose <=> ADP + alpha-D-Glucose 6-phosphate (R01786, EC 2.7.1.2). Catalysed by glucokinase: glk (WCX72_03550).
Step 2: alpha-D-Glucose 6-phosphate => D-Glucose 1-phosphate. D-Glucose 1-phosphate <=> alpha-D-Glucose 6-phosphate (R00959, EC 5.4.2.2). Catalysed by phosphoglucomutase: pgm (WCX72_00165).
Step 3: D-Glucose 1-phosphate => UDP-glucose. UTP + D-Glucose 1-phosphate <=> Diphosphate + UDP-glucose (R00289, EC 2.7.7.9). Catalysed by UTP--glucose-1-phosphate uridylyltransferase: galU (WCX72_07770).

[CMP-KDO biosynthesis, ribulose-5P => CMP-KDO (module M00063, complete in this genome)]
Step 1: D-Ribulose 5-phosphate => D-Arabinose 5-phosphate. Reaction R01530.
Step 2: D-Arabinose 5-phosphate => 3-Deoxy-D-manno-octulosonate 8-phosphate. 3-Deoxy-D-manno-octulosonate 8-phosphate + Orthophosphate <=> Phosphoenolpyruvate + D-Arabinose 5-phosphate + H2O (R03254, EC 2.5.1.55). Catalysed by 2-dehydro-3-deoxyphosphooctonate aldolase (KDO 8-P synthase): kdsA (WCX72_10695).
Step 3: 3-Deoxy-D-manno-octulosonate 8-phosphate => 3-Deoxy-D-manno-octulosonate. Reaction R03350.
Step 4: 3-Deoxy-D-manno-octulosonate => CMP-3-deoxy-D-manno-octulosonate. CTP + 3-Deoxy-D-manno-octulosonate <=> Diphosphate + CMP-3-deoxy-D-manno-octulosonate (R03351, EC 2.7.7.38). Catalysed by 3-deoxy-manno-octulosonate cytidylyltransferase (CMP-KDO synthetase): kdsB (WCX72_10470).

[dTDP-L-Rha biosynthesis, Glc-1P => dTDP-L-Rha (module M00793, complete in this genome)]
Step 1: D-Glucose 1-phosphate => dTDP-glucose. Reaction R02328.
Step 2: dTDP-glucose => dTDP-4-oxo-6-deoxy-D-glucose. dTDP-glucose <=> dTDP-4-oxo-6-deoxy-D-glucose + H2O (R06513, EC 4.2.1.46). Catalysed by dTDP-glucose 4,6-dehydratase: rfbB (WCX72_11625).
Step 3: dTDP-4-oxo-6-deoxy-D-glucose => dTDP-4-dehydro-beta-L-rhamnose. Reaction R06514.
Step 4: dTDP-4-dehydro-beta-L-rhamnose => dTDP-L-rhamnose. dTDP-L-rhamnose + NADP+ <=> dTDP-4-dehydro-beta-L-rhamnose + NADPH + H+ (R02777, EC 1.1.1.133). Catalysed by dTDP-4-dehydrorhamnose reductase: rfbD (WCX72_11630).

[GDP-DDmanHep biosynthesis, sedoheptulose-7P => GDP-DDmanHep (module M01028, partly present)]
Step 1: Sedoheptulose 7-phosphate <=> D-glycero-alpha-D-manno-Heptose 7-phosphate (R09769, EC 5.3.1.28). Catalysed by D-sedoheptulose 7-phosphate isomerase: gmhA, WCX72_11570.
Step 2: D-glycero-alpha-D-manno-Heptose 7-phosphate => D-glycero-alpha-D-manno-Heptose 1,7-bisphosphate. Reaction R09770.
Step 3: D-glycero-alpha-D-manno-Heptose 1,7-bisphosphate => D-glycero-alpha-D-manno-Heptose 1-phosphate. D-glycero-alpha-D-manno-Heptose 1,7-bisphosphate + H2O <=> D-glycero-alpha-D-manno-Heptose 1-phosphate + Orthophosphate (R09771, EC 3.1.3.83). Catalysed by D-glycero-D-manno-heptose 1,7-bisphosphate phosphatase: gmhB.
Step 4: D-glycero-alpha-D-manno-Heptose 1-phosphate => GDP-D-glycero-alpha-D-manno-heptose. Reaction R09772.

[Further reactions]
* UDP-2-acetamido-4-dehydro-2,6-dideoxyglucose => UDP-2-acetamido-4-amino-2,4,6-trideoxy-alpha-D-glucose. UDP-2-acetamido-4-amino-2,4,6-trideoxy-alpha-D-glucose + 2-Oxoglutarate <=> UDP-2-acetamido-4-dehydro-2,6-dideoxyglucose + L-Glutamate (R04529, EC 2.6.1.34). Catalysed by UDP-N-acetylbacillosamine transaminase: WCX72_12295.
* UDP-2,3-diacetamido-2,3-dideoxy-alpha-D-glucuronate <=> UDP-2,3-diacetamido-2,3-dideoxy-alpha-D-mannuronate (R09600, EC 5.1.3.23). Catalysed by UDP-GlcNAc3NAcA epimerase: wecB (WCX72_12325).
* dTDP-4-oxo-6-deoxy-D-glucose => dTDP-4-amino-4,6-dideoxy-D-galactose. dTDP-4-amino-4,6-dideoxy-D-galactose + 2-Oxoglutarate <=> dTDP-4-oxo-6-deoxy-D-glucose + L-Glutamate (R04438, EC 2.6.1.59). Catalysed by dTDP-4-amino-4,6-dideoxygalactose transaminase: rffA (WCX72_11260).
* UDP-2,3-diacetamido-2,3-dideoxy-alpha-D-mannuronate <=> UDP-2,3-dideoxy-2-acetamido-3-acetamidino-alpha-D-mannuronic acid (R12586). Catalysed by aminotransferase: WCX72_12340.

[Modules complete in this genome]
* CMP-KDO biosynthesis, ribulose-5P => CMP-KDO (M00063)
* ADP-LDmanHep biosynthesis, sedoheptulose-7P => ADP-LDmanHep (M00064)
* UDP-Glc biosynthesis, Glc => UDP-Glc (M00549)
* dTDP-L-Rha biosynthesis, Glc-1P => dTDP-L-Rha (M00793)
* UDP-GlcNAc biosynthesis, prokaryotes, Fru-6P => UDP-GlcNAc (M00909)
* UDP-MurNAc biosynthesis, Fru-6P => UDP-MurNAc (M00995)
* UDP-ManNAc3NAcA biosynthesis, UDP-GlcNAc => UDP-ManNAc3NAcA (M01035)
